Pentose phosphate pathway in Lactobacillus paracasei subsp paracasei Lpp120
Subsystem of AGORA2 Lactobacillus paracasei subsp paracasei Lpp120, a genome-scale metabolic model of Lactobacillus paracasei subsp paracasei Lpp120, version 2.01. It holds 19 reactions and 30 genes.
Reactions are grouped by the subsystem they have in other AGORA2 strains.

1. 2-dehydro-3-deoxy-D-gluconate-6-phosphate (EDA_R), EC 4.1.2.14
   2-Dehydro-3-deoxy-D-gluconate 6-phosphate <-> Glyceraldehyde 3-phosphate + Pyruvate  (cytoplasm)
   Genes: 1256223.3.1412_1.peg

2. 2-Deoxy-D-ribose-5-phosphate acetaldehyde-lyase (DRPAr), EC 4.1.2.4
   2-deoxy-D-ribose 5-phosphate(2-) <-> Acetaldehyde + Glyceraldehyde 3-phosphate  (cytoplasm)
   Genes: LPP120_RS09380 or LPP120_RS05780

3. beta-D-Glucose-6-phosphateNADP+ 1-oxoreductase (G6PBDH), EC 1.1.1.49
   beta-D-glucose 6-phosphate + Nicotinamide adenine dinucleotide phosphate <-> 6-phospho-D-glucono-1,5-lactone + proton + Nicotinamide adenine dinucleotide phosphate - reduced  (cytoplasm)
   Genes: 1256223.3.773_46.peg

4. 6-Phosphogluconolactonase (PGL), EC 3.1.1.31
   6-phospho-D-glucono-1,5-lactone + Water -> 6-Phospho-D-gluconate + proton  (cytoplasm)
   Genes: 1256223.3.1038_32.peg

5. Phosphogluconate Dehydrogenase (GND), EC 1.1.1.351, 1.1.1.44
   6-Phospho-D-gluconate + Nicotinamide adenine dinucleotide phosphate -> Carbon dioxide + Nicotinamide adenine dinucleotide phosphate - reduced + D-ribulose 5-phosphate(2-)  (cytoplasm)
   Genes: 1256223.3.1240_18.peg or 1256223.3.902_18.peg

6. Ribulose 5-Phosphate 3-Epimerase (RPE), EC 5.1.3.1
   D-ribulose 5-phosphate(2-) <-> D-xylulose 5-phosphate(2-)  (cytoplasm)
   Genes: WP_003564711.1 or LPP120_RS04715 or WP_003575756.1 or LPP120_RS01385

7. D-Xylulose 5-phosphate D-glyceraldehyde-3-phosphate-lyase (XU5PG3PL), EC 4.1.2.22
   hydrogenphosphate + D-xylulose 5-phosphate(2-) -> Acetyl phosphate + Glyceraldehyde 3-phosphate + Water  (cytoplasm)
   Genes: LPP120_RS03735 or WP_003562849.1

8. Ribose-5-Phosphate Isomerase (RPI), EC 5.3.1.6
   alpha-D-Ribose 5-phosphate <-> D-ribulose 5-phosphate(2-)  (cytoplasm)
   Genes: 1256223.3.1151_39.peg

9. glucose 6-phosphate dehydrogenase (G6PDH2)
   D-Glucose 6-phosphate + Nicotinamide adenine dinucleotide phosphate -> 6-phospho-D-glucono-1,5-lactone + proton + Nicotinamide adenine dinucleotide phosphate - reduced  (cytoplasm)
   Genes: 1256223.3.773_46.peg

10. gluconokinase (GNK), EC 2.7.1.12
   ATP + D-gluconate -> 6-Phospho-D-gluconate + ADP + proton  (cytoplasm)
   Genes: LPP120_RS06650 or LPP120_RS06650

11. beta-D-Glucose:NAD+ 1-oxoreductase (GNOX), EC 1.1.1.47
   beta D-glucose + Nicotinamide adenine dinucleotide <-> Gluconolactone + proton + Nicotinamide adenine dinucleotide - reduced  (cytoplasm)
   Genes: 1256223.3.944_16.peg

12. beta-D-Glucose:NADP+ 1-oxoreductase (GNOXy), EC 1.1.1.47
   beta D-glucose + Nicotinamide adenine dinucleotide phosphate <-> Gluconolactone + proton + Nicotinamide adenine dinucleotide phosphate - reduced  (cytoplasm)
   Genes: 1256223.3.944_16.peg

13. ATP:Sedoheptulose 1-Phosphotransferase (HMR_9800), EC 2.7.1.3
   Sedoheptulose + ATP <-> Sedoheptulose 1-phosphate + ADP + proton  (cytoplasm)
   Genes: LPP120_RS00310

14. ATPSedoheptulose 7-phosphate 1-phosphotransferase (PFK_3), EC 2.7.1.11
   ATP + Sedoheptulose 7-phosphate -> ADP + proton + Sedoheptulose 1,7-bisphosphate  (cytoplasm)
   Genes: LPP120_RS02910 or LPP120_RS10805

15. Sedoheptulose 1,7-bisphosphate D-glyceraldehyde-3-phosphate-lyase (FBA3), EC 4.1.2.13
   Sedoheptulose 1,7-bisphosphate <-> Dihydroxyacetone phosphate + D-Erythrose 4-phosphate  (cytoplasm)
   Genes: LPP120_RS10875

16. Phosphopentomutase (PPM), EC 5.4.2.-, 5.4.2.2, 5.4.2.7
   alpha-D-Ribose 1-phosphate <-> alpha-D-Ribose 5-phosphate  (cytoplasm)
   Genes: LPP120_RS09375 or WP_016387007.1 or LPP120_RS02050 or WP_003569641.1 or LPP120_RS06840 or WP_016387497.1

17. Phosphoribosylpyrophosphate Synthetase (PRPPS), EC 2.7.6.1
   ATP + alpha-D-Ribose 5-phosphate <-> AMP + proton + 5-Phospho-alpha-D-ribose 1-diphosphate  (cytoplasm)
   Genes: LPP120_RS0113055 or WP_003567718.1 or WP_032760705.1 or LPP120_RS00140

18. Ribokinase (RBK), EC 2.7.1.15
   ATP + D-ribose -> ADP + proton + alpha-D-Ribose 5-phosphate  (cytoplasm)

19. 2-Deoxy-D-Ribose 1-Phosphate 1, 5-Phosphomutase Ec:5.4.2.7 (r0570)
   2-Deoxy-D-ribose 1-phosphate <-> 2-deoxy-D-ribose 5-phosphate(2-)  (cytoplasm)
   Genes: LPP120_RS09375 or WP_016387007.1